iAB965 (AJBones/PhD-Models): Glycolysis / Gluconeogenesis
Organism: an organism or community that the file does not name
8 reactions and 14 genes.

1. Salicin 6-phosphate glucohydrolase (6PHBG), EC 3.2.1.86
   H2O + Salicin 6-phosphate → Salicyl alcohol + D-Glucose 6-phosphate  (cytoplasm)
   Genes: gp_Cbei___FOUR____EIGHT____ZERO____FIVE__ or gp_Cbei___ZERO____SEVEN____ZERO____ZERO__

2. Arbutin 6-phosphate glucohydrolase (AB6PGH), EC 3.2.1.86
   Arbutin 6-phosphate + H2O → D-Glucose 6-phosphate + p-Benzenediol  (cytoplasm)
   Genes: gp_Cbei___FOUR____EIGHT____ZERO____FIVE__ or gp_Cbei___ZERO____SEVEN____ZERO____ONE__

3. Ethanol:NAD+ oxidoreductase (ALCD2)
   Ethanol + NAD+ ⇌ Acetaldehyde + H+ + NADH  (cytoplasm)
   Genes: gp_Cbei___ZERO____THREE____ZERO____FIVE__

4. N/A (CAT2)
   Ethanol + Hydrogen peroxide → Acetaldehyde + 2 H2O  (cytoplasm)
   Genes: gp_Cbei___FOUR____EIGHT____THREE____FOUR__

5. glyceraldehyde-3-phosphate dehydrogenase (DGPR)
   Glyceraldehyde 3-phosphate + H2O + NADP+ → 3-Phospho-D-glycerate + 2 H+ + NADPH  (cytoplasm)
   Genes: gp_Cbei___TWO____TWO____EIGHT____TWO__ or gp_Cbei___TWO____FIVE____SEVEN____TWO__

6. 2-Phospho-D-glycerate 2,3-phosphomutase (PGM), EC 5.4.2.1, 5.4.2.11, 5.4.2.12
   D-Glycerate 2-phosphate ⇌ 3-Phospho-D-glycerate  (cytoplasm)
   Genes: gp_Cbei___ZERO____SIX____ZERO____ZERO__ or gp_Cbei___ONE____SEVEN____FIVE____NINE__ or gp_Cbei___THREE____FOUR____TWO____FOUR__ or gp_Cbei___THREE____NINE____TWO____TWO__

7. 2-Phospho-D-glucerate hydro-lyase (ENO), EC 4.2.1.11
   D-Glycerate 2-phosphate ⇌ H2O + Phosphoenolpyruvate  (cytoplasm)
   Genes: gp_Cbei___ZERO____SIX____ZERO____TWO__ or gp_Cbei___THREE____SIX____TWO____SEVEN__

8. D-Glyceraldehyde-3-phosphate:NAD+ oxidoreductase(phosphorylating) (GAPD), EC 1.2.1.12, 1.2.1.59
   Glyceraldehyde 3-phosphate + NAD+ + Phosphate ⇌ 3-Phospho-D-glyceroyl phosphate + H+ + NADH  (cytoplasm)
   Genes: gp_Cbei___ZERO____FIVE____NINE____SEVEN__

Genes: gp_Cbei___FOUR____EIGHT____ZERO____FIVE__, gp_Cbei___ZERO____SEVEN____ZERO____ZERO__, gp_Cbei___ZERO____SEVEN____ZERO____ONE__, gp_Cbei___ZERO____THREE____ZERO____FIVE__, gp_Cbei___FOUR____EIGHT____THREE____FOUR__, gp_Cbei___TWO____TWO____EIGHT____TWO__, gp_Cbei___TWO____FIVE____SEVEN____TWO__, gp_Cbei___ZERO____SIX____ZERO____TWO__, gp_Cbei___THREE____SIX____TWO____SEVEN__, gp_Cbei___ZERO____FIVE____NINE____SEVEN__, gp_Cbei___ZERO____SIX____ZERO____ZERO__, gp_Cbei___ONE____SEVEN____FIVE____NINE__, gp_Cbei___THREE____FOUR____TWO____FOUR__, gp_Cbei___THREE____NINE____TWO____TWO__